# Methane metabolism - Tissierella sp. Yu-01
KEGG pathway tis00680
Organism: Tissierella sp. Yu-01 (Prokaryotes > Bacteria > other Bacillota > Tissierella)
The steps and any description are KEGG's general ones. This genome's genes are matched to them by orthology.
Class: Metabolism > Energy metabolism

## Formaldehyde assimilation, ribulose monophosphate pathway (module M00345, partly present)
1) D-Ribulose 5-phosphate + Formaldehyde => D-arabino-Hex-3-ulose 6-phosphate. Reaction R05338. No gene is listed for this step.
2) D-arabino-Hex-3-ulose 6-phosphate => D-Fructose 6-phosphate. Reaction R05339. No gene is listed for this step.
3) D-Fructose 6-phosphate => D-Fructose 1,6-bisphosphate. ATP + D-Fructose 6-phosphate <=> ADP + D-Fructose 1,6-bisphosphate (R00756, EC 2.7.1.11). Catalysed by 6-phosphofructokinase 1: pfkA (P3962_00970); ATP-dependent phosphofructokinase / diphosphate-dependent phosphofructokinase: P3962_13240.
4) D-Fructose 1,6-bisphosphate <=> D-Glyceraldehyde 3-phosphate. D-Fructose 1,6-bisphosphate <=> Glycerone phosphate + D-Glyceraldehyde 3-phosphate (R01068, EC 4.1.2.13). Catalysed by fructose-bisphosphate aldolase, class II: fba (P3962_05360).

## Further reactions
  Glycine => L-Serine. 5,10-Methylenetetrahydrofolate + Glycine + H2O <=> Tetrahydrofolate + L-Serine (R00945, EC 2.1.2.1). Catalysed by glycine hydroxymethyltransferase: P3962_04550, P3962_05430.
  Hydroxypyruvate => D-Glycerate. D-Glycerate + NAD+ <=> Hydroxypyruvate + NADH + H+ (R01388, EC 1.1.1.29). Catalysed by glycerate dehydrogenase: P3962_10025.
  2-Phospho-D-glycerate <=> Phosphoenolpyruvate. 2-Phospho-D-glycerate <=> Phosphoenolpyruvate + H2O (R00658, EC 4.2.1.11). Catalysed by enolase 1/2/3: eno (P3962_06530).
  Acetate <=> Acetyl phosphate. ATP + Acetate <=> ADP + Acetyl phosphate (R00315, EC 2.7.2.1). Catalysed by acetate kinase: P3962_04325.
  3-Phospho-D-glycerate => 3-Phosphonooxypyruvate. 3-Phospho-D-glycerate + NAD+ <=> 3-Phosphonooxypyruvate + NADH + H+ (R01513, EC 1.1.1.95). Catalysed by D-3-phosphoglycerate dehydrogenase / 2-oxoglutarate reductase: P3962_10060, P3962_12490.
  CO2 <=> CO. CO + H2O + 2 Oxidized ferredoxin <=> CO2 + 2 Reduced ferredoxin + 2 H+ (R07157, EC 1.2.7.4). Catalysed by anaerobic carbon-monoxide dehydrogenase catalytic subunit: cooS (P3962_01825).
  L-Serine => 5,10-Methylenetetrahydromethanopterin. L-Serine + 5,6,7,8-Tetrahydromethanopterin <=> 5,10-Methylenetetrahydromethanopterin + Glycine + H2O (R09099, EC 2.1.2.1). Catalysed by glycine hydroxymethyltransferase: P3962_04550, P3962_05430.
  2-Phospho-D-glycerate <=> 3-Phospho-D-glycerate (R01518, EC 5.4.2.12). Catalysed by 2,3-bisphosphoglycerate-independent phosphoglycerate mutase: gpmI (P3962_06535).
  Formate => CO2. Formate + NAD+ <=> H+ + CO2 + NADH (R00519, EC 1.17.1.9). Catalysed by formate dehydrogenase major subunit: P3962_05160.
  S-(Hydroxymethyl)glutathione => S-Formylglutathione. S-(Hydroxymethyl)glutathione + NAD+ <=> S-Formylglutathione + NADH + H+ (R06983, EC 1.1.1.284). Catalysed by S-(hydroxymethyl)glutathione dehydrogenase / alcohol dehydrogenase: P3962_13625.
